One subsystem of MEint14260Balanced (celawson87/reverseEcology), a genome-scale metabolic model of an organism or community that the file does not name: 3 reactions and 1 gene.

1. L-Tyrosine:2-oxoglutarate aminotransferase, EC 2.6.1.1, 2.6.1.1, 2.6.1.9, 2.6.1.5, 2.6.1.57, 2.6.1.9
   2-Oxoglutarate + L-Tyrosine <=> L-Glutamate + p-hydroxyphenylpyruvate  (cytoplasm)
   Genes: kb|g.236131.CDS.1215 and unknown gene

2. 5-Amino-2-oxopentanoate:2-oxoglutarate aminotransferase, EC 2.6.1.9
   2-Oxoglutarate + L-histidinol-phosphate <=> L-Glutamate + imidazole acetol-phosphate  (cytoplasm)
   Genes: kb|g.236131.CDS.1215 and unknown gene

3. L-Phenylalanine:2-oxoglutarate aminotransferase, EC 2.6.1.1, 2.6.1.1, 2.6.1.9, 2.6.1.5, 2.6.1.57, 2.6.1.58, 2.6.1.9
   2-Oxoglutarate + L-Phenylalanine <=> L-Glutamate + Phenylpyruvate  (cytoplasm)
   Genes: kb|g.236131.CDS.1215 and unknown gene

Subsystem: Aminotransferases:Aromatic Pathway and More, A work in progress|Histidine Biosynthesis|Homogentisate pathway of aromatic compound degradation